One subsystem of Clostridium_sp_M62 (aitorres2/Analysis-of-Metabolic-Interactions-in-a-Synthetic-Consortium-Including-Butyrogenic-Gut-Microbes), a genome-scale metabolic model of an organism or community that the file does not name: 4 reactions and 1 gene.

- NAD + 1,2-Ethanediol ⇌ H+ + NADH + Glycolaldehyde in the cytosol. 1,2-Ethanediol:NAD+ oxidoreductase (EC 1.1.1.77), encoded by contig_36_100784_99681.
- NAD + 1,2-Propanediol ⇌ H+ + NADH + L-Lactaldehyde in the cytosol. Propane-1,2-diol:NAD+ oxidoreductase (EC 1.1.1.77), encoded by contig_36_100784_99681.
- NAD + (2S)-propane-1,2-diol ⇌ H+ + NADH + L-Lactaldehyde in the cytosol. (S)-Propane-1,2-diol:NAD+ oxidoreductase (EC 1.1.1.77), encoded by contig_36_100784_99681.
- NAD + (R)-1,2-Propanediol ⇌ H+ + NADH + D-Lactaldehyde in the cytosol. (R)-Propane-1,2-diol:NAD+ oxidoreductase (EC 1.1.1.77), encoded by contig_36_100784_99681.

Subsystem: FUCDEGRA-NP